Inositol phosphate metabolism - Staphylococcus aureus subsp. aureus HO 5096 0412 (MRSA)
KEGG pathway sux00562
Organism: Staphylococcus aureus subsp. aureus HO 5096 0412 (MRSA) (Prokaryotes > Bacteria > Bacilli > Staphylococcus)
Projected from a reference pathway through KEGG orthologs, so not all of it need apply to this organism.
Class: Metabolism > Carbohydrate metabolism

[Reactions]
* 1D-myo-Inositol 3-phosphate => myo-Inositol. 1D-myo-Inositol 3-phosphate + H2O <=> myo-Inositol + Orthophosphate (R01187, EC 3.1.3.25). Catalysed by myo-inositol-1(or 4)-monophosphatase: SAEMRSA15_09370, SAEMRSA15_22090.
* 1-Phosphatidyl-D-myo-inositol => Inositol 1-phosphate. 1-Phosphatidyl-D-myo-inositol + H2O <=> Inositol 1-phosphate + 1,2-Diacyl-sn-glycerol (R03332, EC 4.6.1.13). Catalysed by 1-phosphatidylinositol phosphodiesterase: plc (SAEMRSA15_00670).
* Inositol 1-phosphate => myo-Inositol. Inositol 1-phosphate + H2O <=> myo-Inositol + Orthophosphate (R01185, EC 3.1.3.25). Catalysed by myo-inositol-1(or 4)-monophosphatase: SAEMRSA15_09370, SAEMRSA15_22090.
* Glycerone phosphate => D-Glyceraldehyde 3-phosphate. D-Glyceraldehyde 3-phosphate <=> Glycerone phosphate (R01015, EC 5.3.1.1). Catalysed by triosephosphate isomerase (TIM): tpiA (SAEMRSA15_07010).
* myo-Inositol 4-phosphate => myo-Inositol. myo-Inositol 4-phosphate + H2O <=> myo-Inositol + Orthophosphate (R01186, EC 3.1.3.25). Catalysed by myo-inositol-1(or 4)-monophosphatase: SAEMRSA15_09370, SAEMRSA15_22090.
